Miscellaneous in Escherichia coli EC1865
Subsystem of AGORA2 Escherichia coli EC1865, a genome-scale metabolic model of Escherichia coli EC1865, version 2.01. It holds 16 reactions and 30 genes.

reaction | equation | compartment | EC | gene rule | PMID
ADP:alpha-D-aldose-1-phosphate adenylyltransferase | ADP + beta-L-Aldose 1-phosphate <-> ADP-aldose + phosphate | cytosol | - | WP_001090395.1 | -
Amide hydrolase | Amide + H2O <-> R total + Ammonium | cytosol | - | WP_001298964.1 or BD95_RS27310 | -
cyclic 2,3-diphosphoglycerate synthase | 2,3-bisphosphonato-D-glycerate(5-) + ATP + H+ <-> ADP + Cyclic 2,3-bisphospho-D-glycerate + phosphate | cytosol | - | BD95_RS20555 or WP_001219242.1 | -
D-Glyceraldehyde 3-phosphate phosphatase | L-arginine + Glyceraldehyde 3-phosphate <-> H+ + L-N2-(2-Carboxyethyl)arginine + phosphate | cytosol | - | WP_000357259.1 or BD95_RS23190 | -
Carboxylic Acid Dissociation | CO2 + H2O <-> H+ + Bicarbonate | cytosol | 4.2.1.1 | BD95_RS02540 or WP_000651599.1 or BD95_RS03865 or WP_000658652.1 | -
Peptidylproline Cis-Trans-Isomerase | Peptidylproline-(Omega=0) <-> Peptidylproline-(Omega=180) | cytosol | 5.2.1.8 | WP_000969393.1 or WP_000861334.1 | -
Aminoacyl-tRNA Aminoacylhydrolase | N-Substituted-Aminoacyl-tRNA + H2O -> N-Substituted-Amino-Acid + tRNA | cytosol | 3.1.1.29 | BD95_RS26570 | -
S-Adenosyl-L-Methionine:2- (3-Carboxy-3-Aminopropyl)-L-Histidine Methyltransferase | Peptide-2-[3-Carboxy-3-(Methylammonio)Propyl]-L-Histidine + S-Adenosyl-L-homocysteine + H+ <-> Peptide-2-(3-Carboxy-3-Aminopropyl)-L-Histidine + S-Adenosyl-L-methionine | cytosol | 2.1.1.98 | WP_000068701.1 | -
alcohol:NAD+ oxidoreductase | 2-Hydroxymethylnaphthalene + NAD+ <-> 2-Naphthaldehyde + H+ + NADH | cytosol | - | BD95_RS03800 or BD95_RS10280 or BD95_RS29340 or BD95_RS12050 or BD95_RS25240 or WP_000737339.1 or WP_000700816.1 | -
alcohol:NAD+ oxidoreductase | 1-Hydroxymethylnaphthalene + NAD+ <-> 1-Naphthaldehyde + H+ + NADH | cytosol | - | WP_000737339.1 or BD95_RS25240 or WP_000700816.1 or BD95_RS29340 or BD95_RS10280 or BD95_RS12050 or BD95_RS03800 | -
Orthophosphoric-monoester phosphohydrolase (alkaline optimum) | H2O + Phosphate monoester <-> H+ + alcohol + phosphate | cytosol | - | WP_000985541.1 | -
NAD+:peptide-diphthamide N-(ADP-D-ribosyl)transferase | NAD+ + Peptide diphthamide <-> H+ + Nicotinamide + Peptide N-(ADP-D-ribosyl)diphthamide | cytosol | - | BD95_RS29880 or WP_000477811.1 | -
primary_alcohol:NAD+ oxidoreductase | Primary alcohol + NAD+ <-> Aldehyde + H+ + NADH | cytosol | - | BD95_RS29340 or BD95_RS10280 or BD95_RS12050 or BD95_RS25240 or WP_000737339.1 or WP_000700816.1 or BD95_RS03800 | -
[Acetyl-CoA carboxylase] phosphate phosphohydrolase | [Acetyl-CoA carboxylase] phosphate + H2O <-> [Acetyl-CoA carboxylase] + H+ + phosphate | cytosol | - | WP_000482901.1 or WP_000057871.1 | -
Peroxidase (Multiple Substrates) | Hydrogen peroxide + methanol -> formaldehyde + 2 H2O | cytosol | 1.11.1.21, 1.11.1.6, 1.11.1.7 | (BD95_RS27240 or BD95_RS13860) or (BD95_RS27240 or WP_001199161.1) | -
Secondary_alcohol:NAD+ oxidoreductase | Secondary alcohol + NAD+ <-> H+ + Ketone + NADH | cytosol | - | BD95_RS03800 or BD95_RS12050 or BD95_RS10280 or BD95_RS29340 or WP_000700816.1 or WP_000737339.1 or BD95_RS25240 | -

Genes: WP_001090395.1, WP_001298964.1, BD95_RS27310, BD95_RS20555, WP_001219242.1, WP_000357259.1, BD95_RS23190, BD95_RS02540, WP_000651599.1, BD95_RS03865, WP_000658652.1, WP_000969393.1, WP_000861334.1, BD95_RS26570, WP_000068701.1, BD95_RS03800, BD95_RS10280, BD95_RS29340, BD95_RS12050, BD95_RS25240, WP_000737339.1, WP_000700816.1, WP_000985541.1, BD95_RS29880, WP_000477811.1, WP_000482901.1, WP_000057871.1, BD95_RS27240, BD95_RS13860, WP_001199161.1